One subsystem of EMBL GEMs Campylobacter gracilis ATCC 33236, a genome-scale metabolic model of Campylobacter gracilis ATCC 33236: 28 reactions and 13 genes.
The model file names no subsystems; reactions are grouped by the subsystem or pathway that their identifiers have in BiGG, VMH, KEGG or MetaCyc, so a group may be only a fragment of its pathway.

1. Acetaldehyde reversible transport
   Acetaldehyde [extracellular space] <=> Acetaldehyde [cytosol]
   Genes: none (spontaneous)

2. L alanine reversible transport via proton symport
   L-Alanine [extracellular space] + H+ [extracellular space] <=> L-Alanine [cytosol] + H+ [cytosol]
   Genes: WP_005871922.1

3. Alanine-Sodium symporter
   L-Alanine [extracellular space] + Sodium [extracellular space] => L-Alanine [cytosol] + Sodium [cytosol]
   Genes: WP_005871922.1

4. L-asparate transport via proton symport (3 H)
   L-Aspartate [extracellular space] + 3 H+ [extracellular space] => L-Aspartate [cytosol] + 3 H+ [cytosol]
   Genes: WP_005870691.1 or WP_005870831.1

5. CO2 transporter via diffusion
   CO2 [extracellular space] <=> CO2 [cytosol]
   Genes: none (spontaneous)

6. CO transporter via diffusion
   Carbon monoxide [cytosol] <=> Carbon monoxide [extracellular space]

7. Fumarate transport via proton symport (3 H)
   Fumarate [extracellular space] + 3 H+ [extracellular space] => Fumarate [cytosol] + 3 H+ [cytosol]
   Genes: WP_005870691.1 or WP_005870831.1 or WP_005871509.1

8. Glycine reversible transport via proton symport
   Glycine [extracellular space] + H+ [extracellular space] <=> Glycine [cytosol] + H+ [cytosol]
   Genes: WP_005871922.1

9. H2O transport via diffusion
   H2O [extracellular space] <=> H2O [cytosol]
   Genes: none (spontaneous)

10. H2St
   Hydrogen sulfide [extracellular space] <=> Hydrogen sulfide [cytosol]
   Genes: none (spontaneous)

11. Potassium reversible transport  via proton symport
   H+ [extracellular space] + Potassium [extracellular space] => H+ [cytosol] + Potassium [cytosol]
   Genes: WP_005870182.1

12. Malate transport via proton symport (3 H)
   3 H+ [extracellular space] + L-Malate [extracellular space] => 3 H+ [cytosol] + L-Malate [cytosol]
   Genes: WP_005870691.1 or WP_005870831.1

13. Sodium proton antiporter  HNA is 11
   Sodium [cytosol] + H+ [extracellular space] => H+ [cytosol] + Sodium [extracellular space]
   Genes: WP_005871030.1 or WP_005871526.1

14. Sodium proton antiporter (H:NA is 1.5)
   2 Sodium [cytosol] + 3 H+ [extracellular space] => 3 H+ [cytosol] + 2 Sodium [extracellular space]
   Genes: WP_040304313.1

15. Ammonia reversible transport
   Ammonium [extracellular space] <=> Ammonium [cytosol]
   Genes: none (spontaneous)

16. NMN permease
   NMN [extracellular space] => NMN [cytosol]

17. NO transport (diffusion)
   Nitric oxide [extracellular space] <=> Nitric oxide [cytosol]

18. O2 transport  diffusion
   O2 [extracellular space] <=> O2 [cytosol]
   Genes: none (spontaneous)

19. Phosphate reversible transport via symport
   H+ [extracellular space] + Phosphate [extracellular space] <=> H+ [cytosol] + Phosphate [cytosol]
   Genes: WP_005873052.1

20. Na+/Proline-L symporter
   Sodium [extracellular space] + L-Proline [extracellular space] => Sodium [cytosol] + L-Proline [cytosol]
   Genes: WP_005871178.1

21. L-serine via sodium symport
   Sodium [extracellular space] + L-Serine [extracellular space] => Sodium [cytosol] + L-Serine [cytosol]
   Genes: WP_005871778.1

22. Spermidine transport out via proton antiport
   Spermidine [cytosol] + H+ [extracellular space] => H+ [cytosol] + Spermidine [extracellular space]
   Genes: WP_005870961.1

23. Succintate transport via proton symport (3 H)
   3 H+ [extracellular space] + Succinate [extracellular space] => 3 H+ [cytosol] + Succinate [cytosol]
   Genes: WP_005870691.1 or WP_005870831.1

24. Succinate transport via proton symport
   H+ [extracellular space] + Succinate [extracellular space] <=> H+ [cytosol] + Succinate [cytosol]
   Genes: WP_005870691.1

25. L-threonine  via sodium symport
   Sodium [extracellular space] + L-Threonine [extracellular space] => Sodium [cytosol] + L-Threonine [cytosol]
   Genes: WP_005871778.1

26. Uracil transport via facilated diffusion
   Uracil [extracellular space] <=> Uracil [cytosol]
   Genes: WP_005869183.1

27. Urea transport via facilitate diffusion
   Urea [extracellular space] <=> Urea [cytosol]

28. Xanthine reversible transport
   Xanthine [extracellular space] <=> Xanthine [cytosol]

Genes: WP_005871922.1, WP_005870691.1, WP_005870831.1, WP_005871509.1, WP_005870182.1, WP_005871030.1, WP_005871526.1, WP_040304313.1, WP_005873052.1, WP_005871178.1, WP_005871778.1, WP_005870961.1, WP_005869183.1

Subsystem: Transport, extracellular